Purine synthesis in Lactobacillus paracasei UCD174
Subsystem of AGORA2 Lactobacillus paracasei UCD174, a genome-scale metabolic model of Lactobacillus paracasei UCD174, version 2.01. It holds 11 reactions and 15 genes.
Reactions are grouped by the subsystem they have in other AGORA2 strains.

1. adenylsuccinate lyase (ADSL1r), EC 4.3.2.2
   N6-(1,2-Dicarboxyethyl)-AMP <-> AMP + Fumarate  (cytoplasm)
   Genes: LCAUCD174_RS08875 or WP_003566506.1 or LCAUCD174_RS08875 or WP_003566506.1
   Rhea 16856; KEGG R01083; MetaNetX MNXR95493

2. adenylosuccinate lyase (ADSL2r), EC 4.3.2.2
   (S)-2-[5-Amino-1-(5-phospho-D-ribosyl)imidazole-4-carboxamido]succinate <-> 5-Amino-1-(5-Phospho-D-ribosyl)imidazole-4-carboxamide + Fumarate  (cytoplasm)
   Genes: LCAUCD174_RS08875 or WP_003566506.1 or LCAUCD174_RS08875 or WP_003566506.1
   MetaNetX MNXR95494

3. Phosphoribosylaminoimidazolecarboxamide Formyltransferase (AICART), EC 2.1.2.3
   10-Formyltetrahydrofolate + 5-Amino-1-(5-Phospho-D-ribosyl)imidazole-4-carboxamide <-> 5-Formamido-1-(5-phospho-D-ribosyl)imidazole-4-carboxamide + 5,6,7,8-Tetrahydrofolate  (cytoplasm)
   Genes: 1051659.3.1911_12.peg
   Rhea 22195; KEGG R04560; MetaNetX MNXR95639

4. IMP Cyclohydrolase (IMPC), EC 2.1.2.3, 3.5.4.10
   Water + IMP <-> 5-Formamido-1-(5-phospho-D-ribosyl)imidazole-4-carboxamide  (cytoplasm)
   Genes: 1051659.3.1911_12.peg
   Rhea 18448; KEGG R01127; MetaNetX MNXR100783

5. Glutamine Phosphoribosyldiphosphate Amidotransferase (GLUPRT), EC 2.4.2.14
   L-glutamine + Water + 5-Phospho-alpha-D-ribose 1-diphosphate -> L-glutamate + Diphosphate + 5-Phospho-beta-D-ribosylamine  (cytoplasm)
   Genes: 1051659.3.1915.peg
   Rhea 14908; KEGG R01072; MetaNetX MNXR100287

6. phosphoribosylglycinamide synthetase (PRAGS), EC 6.3.4.13
   ATP + Glycine + 5-Phospho-beta-D-ribosylamine -> ADP + N1-(5-Phospho-D-ribosyl)glycinamide + proton + hydrogenphosphate  (cytoplasm)
   Genes: 1051659.3.1910.peg
   MetaNetX MNXR69784

7. phosphoribosylglycinamide formyltransferase, irreversible (GARFTi), EC 2.1.2.2
   10-Formyltetrahydrofolate + N1-(5-Phospho-D-ribosyl)glycinamide -> N2-Formyl-N1-(5-phospho-D-ribosyl)glycinamide + proton + 5,6,7,8-Tetrahydrofolate  (cytoplasm)
   Genes: 1051659.3.1912_3.peg or 1051659.3.1913_3.peg
   MetaNetX MNXR2551

8. Phosphoribosylformylglycinamidine Synthase (PRFGS), EC 6.3.5.3
   ATP + N2-Formyl-N1-(5-phospho-D-ribosyl)glycinamide + L-glutamine + Water -> ADP + 2-(Formamido)-N1-(5-phospho-D-ribosyl)acetamidine + L-glutamate + proton + hydrogenphosphate  (cytoplasm)
   Genes: 1051659.3.1916_5.peg or 1051659.3.1917_5.peg or 1051659.3.1918_6.peg or 1051659.3.1919_7.peg
   MetaNetX MNXR103165

9. phosphoribosylaminoimidazole synthase (PRAIS), EC 6.3.3.1
   ATP + 2-(Formamido)-N1-(5-phospho-D-ribosyl)acetamidine -> ADP + 5-amino-1-(5-phospho-D-ribosyl)imidazole + 2 proton + hydrogenphosphate  (cytoplasm)
   Genes: 1051659.3.1914_8.peg
   MetaNetX MNXR103157

10. Phosphoribosylaminoimidazole carboxylase (AIRC4), EC 4.1.1.21
   5-amino-1-(5-phospho-D-ribosyl)imidazole + ATP + Bicarbonate -> 5-amino-1-(5-phospho-D-ribosyl)imidazole-4-carboxylate + ADP + proton + hydrogenphosphate  (cytoplasm)
   Genes: 1051659.3.1176_9.peg or 1051659.3.1921_15.peg
   MetaNetX MNXR79878

11. phosphoribosylaminoimidazolesuccinocarboxamide synthase (PRASCSi), EC 6.3.2.6
   5-amino-1-(5-phospho-D-ribosyl)imidazole-4-carboxylate + L-aspartate + ATP -> (S)-2-[5-Amino-1-(5-phospho-D-ribosyl)imidazole-4-carboxamido]succinate + ADP + proton + hydrogenphosphate  (cytoplasm)
   Genes: 1051659.3.1920_10.peg
   MetaNetX MNXR103158

Genes: LCAUCD174_RS08875, WP_003566506.1, 1051659.3.1911_12.peg, 1051659.3.1176_9.peg, 1051659.3.1921_15.peg, 1051659.3.1912_3.peg, 1051659.3.1913_3.peg, 1051659.3.1915.peg, 1051659.3.1910.peg, 1051659.3.1914_8.peg, 1051659.3.1920_10.peg, 1051659.3.1916_5.peg, 1051659.3.1917_5.peg, 1051659.3.1918_6.peg, 1051659.3.1919_7.peg